glycine betaine degradation I in an organism or community that the file does not name
Subsystem of CG (cumbof/muODE), a genome-scale metabolic model of an organism or community that the file does not name. It holds 6 reactions and 2 genes.

- H2O + 2-iminiopropanoate -> Pyruvate + NH3 in the cytosol. 2-iminopropanoate deaminase (EC 3.5.99.10), no gene assigned.
- L-Serine -> Pyruvate + NH3 in the cytosol. L-serine ammonia-lyase (EC 4.3.1.19), encoded by CP102272_1_3967.
- L-Serine <-> H2O + Dehydroalanine in the cytosol. L-Serine hydro-lyase (deaminating) (EC 4.3.1.17), encoded by CP102272_1_3967.
- H2O + Dehydroalanine -> Pyruvate + NH3 in the cytosol. 2-Aminoacrylate aminohydrolase (EC 4.3.1.17), encoded by CP102272_1_3967.
- H2O + Glycine + 5-10-Methylenetetrahydrofolate <-> L-Serine + Tetrahydrofolate in the cytosol. 5,10-Methylenetetrahydrofolate:glycine hydroxymethyltransferase (EC 2.1.2.1), encoded by CP102272_1_1005.
- L-Serine + H4MPT -> H2O + Glycine + 5,10-Methylenetetrahydromethanopterin in the cytosol. 5,10-methylenetetrahydromethanopterin:glycine hydroxymethyltransferase (EC 2.1.2.1), encoded by CP102272_1_1005. Closed in the default model.